Reactions with no subsystem in Streptococcus pneumoniae CGSP14
Subsystem of AGORA2 Streptococcus pneumoniae CGSP14, a genome-scale metabolic model of Streptococcus pneumoniae CGSP14, version 2.01. It holds 4 reactions and 5 genes.

- ADP [cytosol] + 4 H+ [extracellular space] + phosphate [cytosol] => ATP [cytosol] + H2O [cytosol] + 3 H+ [cytosol]. ATP synthase (four protons for one ATP) (EC 3.6.3.14), encoded by SPCG_RS07735 and SPCG_RS07730 and unknown genes and SPCG_RS07740 and unknown gene and SPCG_RS07725 and SPCG_RS07720.
- H+ + Menaquinol 8 + Trimethylamine N-oxide => H2O + Menaquinone 8 + trimethylamine in the cytosol. Trimethylamine N-oxide reductase (menaquinol 8) (EC 1.6.6.9), no gene assigned.
- 0.0079397 10-Formyltetrahydrofolate + 0.0079397 2-Demethylmenaquinone 8 + 0.0079397 5-Methyltetrahydrofolate + 0.0079397 acyl carrier protein + 0.0018061 Peptidoglycan polymer (n subunits) + 0.0079397 Adenosylcobalamin + 0.0018061 Anteisoheptadecanoyllipoteichoic acid (n=24), linked, unsubstituted + 0.0018061 Anteisoheptadecanoyllipoteichoic acid (n=24), linked, N-acetyl-D-glucosamine + 0.0018061 Anteisoheptadecanoyllipoteichoic acid (n=24), linked, D-alanine substituted + 0.0018061 Anteisoheptadecanoyllipoteichoic acid (n=24), linked, glucose substituted + 0.26756 L-alanine + 0.0079397 S-Adenosyl-L-methionine + 0.1934 L-arginine + 0.14833 L-asparagine + 0.14833 L-aspartate + 41.2914 ATP + 0.0079397 calcium(2+) + 0.0079397 Chloride + 0.0085871 cardiolipin (tetraoctadecanoyl, n-C18:0) + 0.0085871 cardiolipin (14-methyl-hexadecanoyl, anteiso-C17) + 0.0085871 cardiolipin (15-methyl-hexadecanoyl, iso-C17) + 0.0079397 CoA + 0.0079397 Co2+ + 0.026124 CTP + 0.0079397 Cu2+ + 0.056954 L-cysteine + 0.01626 dATP + 0.010616 dCTP + 0.010616 dGTP + DNA replication + 0.01626 dTTP + 0.0079397 FAD + 0.0079397 Fe2+ + 0.0079397 Fe3+ + 0.261 L-glutamine + 0.261 L-glutamate + 0.40933 Glycine + 0.0018061 glycerol teichoic acid (n=45), linked, unsubstituted + 0.0018061 glycerol teichoic acid (n=45), linked, D-ala substituted + 0.0018061 glycerol teichoic acid (n=45), linked, glucose substituted + 0.0079397 Reduced glutathione + 0.042403 GTP + 41.257 H+ + 0.081948 L-histidine + 0.0018061 Isoheptadecanoyllipoteichoic acid (n=24), linked, unsubstituted + 0.0018061 Isoheptadecanoyllipoteichoic acid (n=24), linked, N-acetyl-D-glucosamine + 0.0018061 Isoheptadecanoyllipoteichoic acid (n=24), linked, D-alanine substituted + 0.0018061 Isoheptadecanoyllipoteichoic acid (n=24), linked, glucose substituted + 0.27043 L-isoleucine + 0.0079397 potassium + 0.34746 L-leucine + 0.3237 L-lysine + 0.1135 L-methionine + 0.0079397 magnesium + 0.0079397 Mn2+ + 0.0079397 Menaquinone 8 + 0.0079397 NAD+ + 0.0079397 NADP+ + 0.0085871 phosphatidylethanolamine (dioctadecanoyl, n-C18:0) + 0.0085871 Phosphatidylethanolamine (14-methyl-hexadecanoyl, anteiso-C17) + 0.0085871 Phosphatidylethanolamine (15-methyl-hexadecanoyl, iso-C17) + 0.0085871 Phosphatidylglycerol (dioctadecanoyl, n-C18:0) + 0.0085871 Phosphatidylglycerol (14-methyl-hexadecanoyl, anteiso-C17) + 0.0085871 Phosphatidylglycerol (15-methyl-hexadecanoyl, iso-C17) + 0.17619 L-phenylalanine + 0.0079397 Protoheme + 0.16103 L-proline + Protein biosynthesis + 0.0079397 Putrescine + 0.0079397 Pyridoxal 5-phosphate + 0.0079397 Ubiquinone-8 + 0.0079397 Riboflavin + RNA transcription + 0.21675 L-serine + 0.0079397 Siroheme + 0.0079397 sulfate + 0.0079397 Spermidine + 0.0018061 Stearoyllipoteichoic acid (n=24), linked, unsubstituted + 0.0018061 Stearoyllipoteichoic acid (n=24), linked, N-acetyl-D-glucosamine + 0.0018061 Stearoyllipoteichoic acid (n=24), linked, D-alanine substituted + 0.0018061 Stearoyllipoteichoic acid (n=24), linked, glucose substituted + 0.0018061 minor teichoic acid (acetylgalactosamine glucose phosphate, n=30) + 0.0079397 5,6,7,8-Tetrahydrofolate + 0.0079397 Thiamine diphosphate + 0.18684 L-threonine + 0.054496 L-tryptophan + 0.11104 L-tyrosine + 0.0018061 Undecaprenyl diphosphate + 0.028225 UTP + 0.30772 L-valine + 0.0079397 Zinc => 0.0072242 Peptidoglycan polymer (n-1 subunits) + 41.257 ADP + 0.0079397 apoprotein + Produced biomass + 0.0079397 Cobinamide + 0.0079397 5,6-Dimethylbenzimidazole + 45.354 H2O + 41.2491 phosphate + 0.1849 Diphosphate in the cytosol. bio1, no gene assigned.
- 2-Demethylmenaquinol 8 + H+ + Trimethylamine N-oxide => 2-Demethylmenaquinone 8 + H2O + trimethylamine in the cytosol. Trimethylamine N-oxide reductase (demethylmenaquinol 8) (EC 1.6.6.9), no gene assigned.

Genes: SPCG_RS07735, SPCG_RS07730, SPCG_RS07740, SPCG_RS07725, SPCG_RS07720